Caffeine metabolism in Nocardiopsis dassonvillei (strain ATCC 23218 / DSM 43111 / IMRU 509 / JCM 7437 / NCTC 10488)
Subsystem of Path2Models BMID000000141947, a genome-scale metabolic model of Nocardiopsis dassonvillei (strain ATCC 23218 / DSM 43111 / IMRU 509 / JCM 7437 / NCTC 10488). It holds 1 reaction and 1 gene.
The model assigns no subsystems; reactions are grouped by the KEGG pathway of their KEGG reaction, so a group may be only a fragment of its pathway. Arrows are two-way because the pipeline did not curate directions.

reaction | equation | compartment | EC | gene rule | PMID
R07981 | 2 H2O + 1,3,7-trimethyluric acid + dioxygen <=> CO(2) + hydrogen peroxide + 3,6,8-Trimethylallantoin | intracellular | 1.7.3.3 | Ndas_0718 | -